bg11-EX_photon_e:478.046-control_9h_30Context_Model (extrevaro/e-merlin): Citric Acid Cycle
Organism: an organism or community that the file does not name
6 reactions and 7 genes.
The model file names no subsystems; reactions are grouped by the subsystem or pathway that their identifiers have in BiGG, VMH, KEGG or MetaCyc, so a group may be only a fragment of its pathway.

reaction | equation | compartment | EC | gene rule | PMID
Fumarase | H2O + Fumarate ⇌ L-Malate | cytosol | 4.2.1.2 | SGL_RS13465 | -
Malate dehydrogenase | Nicotinamide adenine dinucleotide + L-Malate ⇌ H+ + Nicotinamide adenine dinucleotide - reduced + Oxaloacetate | cytosol | 1.1.1.299, 1.1.1.37 | SGL_RS14885 | -
Citrate synthase | H2O + Acetyl-CoA + Oxaloacetate → H+ + Coenzyme A + Citrate | cytosol | 2.3.3.1, 2.3.3.16, 2.3.3.3 | SGL_RS13790 | -
Aconitate hydratase | Citrate ⇌ Isocitrate | cytosol | 4.2.1.3 | SGL_RS17360 | -
Isocitrate dehydrogenase (NADP) | Nicotinamide adenine dinucleotide phosphate + Isocitrate → Nicotinamide adenine dinucleotide phosphate - reduced + CO2 + 2-Oxoglutarate | cytosol | 1.1.1.42 | SGL_RS03210 | -
Succinyl-CoA synthetase (ADP-forming) | ATP C10H12N5O13P3 + Coenzyme A + Succinate ⇌ ADP C10H12N5O10P2 + Phosphate + Succinyl-CoA | cytosol | 6.2.1.5 | SGL_RS03770 and SGL_RS11225 | -

Genes: SGL_RS17360, SGL_RS13790, SGL_RS13465, SGL_RS03210, SGL_RS14885, SGL_RS03770, SGL_RS11225